# Cardiolipin Biosynthesis CL(18:1(11Z)/16:1(9Z)/18:1(11Z)/18:2(9Z,12Z)) (SMP0069919, PW070933)

Organism: Mus musculus
Category: Metabolic

## Summary
Cardiolipin (CL) is an important component of the inner mitochondrial membrane where it constitutes about 20% of the total lipid composition. It is essential for the optimal function of numerous enzymes that are involved in mitochondrial energy metabolism (Wikipedia). Cardiolipin biosynthesis occurs mainly in the mitochondria, but there also exists an alternative synthesis route for CDP-diacylglycerol that takes place in the endoplasmic reticulum. This second route may supplement this pathway. All membrane-localized enzymes are coloured dark green in the image. First, dihydroxyacetone phosphate (or glycerone phosphate) from glycolysis is used by the cytosolic enzyme glycerol-3-phosphate dehydrogenase [NAD(+)] to synthesize sn-glycerol 3-phosphate. Second, the mitochondrial outer membrane enzyme glycerol-3-phosphate acyltransferase esterifies an acyl-group to the sn-1 position of sn-glycerol 3-phosphate to form 1-acyl-sn-glycerol 3-phosphate (lysophosphatidic acid or LPA). Third, the enzyme 1-acyl-sn-glycerol-3-phosphate acyltransferase converts LPA into phosphatidic acid (PA or 1,2-diacyl-sn-glycerol 3-phosphate) by esterifying an acyl-group to the sn-2 position of the glycerol backbone. PA is then transferred to the inner mitochondrial membrane to continue cardiolipin synthesis. Fourth, magnesium-dependent phosphatidate cytidylyltransferase catalyzes the conversion of PA into CDP-diacylglycerol. Fifth, CDP-diacylglycerol--glycerol-3-phosphate 3-phosphatidyltransferase synthesizes phosphatidylglycerophosphate (PGP). Sixth, phosphatidylglycerophosphatase and protein-tyrosine phosphatase dephosphorylates PGP to form phosphatidylglycerol (PG). Last, cardiolipin synthase catalyzes the synthesis of cardiolipin by transferring a phosphatidyl group from a second CDP-diacylglycerol to PG. It requires a divalent metal cation cofactor.

## Reactions
1. NADH + Dihydroxyacetone phosphate + Hydrogen Ion => NAD + Glycerol 3-phosphate; catalyst: Glycerol-3-phosphate dehydrogenase [NAD(+)], cytoplasmic (Gpd1)
2. Glycerol 3-phosphate + cis-Vaccenoyl-CoA => Coenzyme A + LPA(18:1(11Z)/0:0); catalyst: Glycerol-3-phosphate acyltransferase 1, mitochondrial (Gpam)
3. Palmitoleyl-CoA + LPA(18:1(11Z)/0:0) => Coenzyme A + PA(18:1(11Z)/16:1(9Z)); catalyst: 1-acyl-sn-glycerol-3-phosphate acyltransferase epsilon (Agpat5)
4. Transport: PA(18:1(11Z)/16:1(9Z)) [Mitochondrial Outer Membrane] => PA(18:1(11Z)/16:1(9Z)) [Mitochondrial Inner Membrane]
5. Cytidine triphosphate + PA(18:1(11Z)/16:1(9Z)) => CDP-DG(18:1(11Z)/16:1(9Z)) + Pyrophosphate; catalyst: Phosphatidate cytidylyltransferase 2 (Cds2); EC 2.7.7.41
6. CDP-DG(18:1(11Z)/16:1(9Z)) + Glycerol 3-phosphate => Cytidine monophosphate + PGP(18:1(11Z)/16:1(9Z)); catalyst: CDP-diacylglycerol--glycerol-3-phosphate 3-phosphatidyltransferase, mitochondrial (Pgs1); EC 2.7.8.5
7. Water + PGP(18:1(11Z)/16:1(9Z)) => PG(18:1(11Z)/16:1(9Z)) + Phosphate; catalyst: Phosphatidylglycerophosphatase and protein-tyrosine phosphatase 1 (Ptpmt1)
8. PG(18:1(11Z)/16:1(9Z)) + CDP-DG(18:1(11Z)/18:2(9Z,12Z)) => Cytidine monophosphate + CL(18:1(11Z)/16:1(9Z)/18:1(11Z)/18:2(9Z,12Z)); catalyst: Cardiolipin synthase (CMP-forming) (Crls1)

## Linked pathways
Glycolysis via Dihydroxyacetone phosphate

## Proteins
Glycerol-3-phosphate acyltransferase 1, mitochondrial (Gpam, Q61586); Phosphatidylglycerophosphatase and protein-tyrosine phosphatase 1 (Ptpmt1, Q66GT5); CDP-diacylglycerol--glycerol-3-phosphate 3-phosphatidyltransferase, mitochondrial (Pgs1, Q8BHF7); Phosphatidate cytidylyltransferase 2 (Cds2, Q99L43); 1-acyl-sn-glycerol-3-phosphate acyltransferase epsilon (Agpat5, Q9D1E8); Cardiolipin synthase (CMP-forming) (Crls1, Q80ZM8); Glycerol-3-phosphate dehydrogenase [NAD(+)], cytoplasmic (Gpd1, P13707)

## Metabolites
CDP-DG(18:1(11Z)/16:1(9Z)); CDP-DG(18:1(11Z)/18:2(9Z,12Z)); CL(18:1(11Z)/16:1(9Z)/18:1(11Z)/18:2(9Z,12Z)); Coenzyme A; Cytidine monophosphate; Cytidine triphosphate; Dihydroxyacetone phosphate; Glycerol 3-phosphate; Hydrogen Ion; LPA(18:1(11Z)/0:0); NAD; NADH; PA(18:1(11Z)/16:1(9Z)); PG(18:1(11Z)/16:1(9Z)); PGP(18:1(11Z)/16:1(9Z)); Palmitoleyl-CoA; Phosphate; Pyrophosphate; Water; cis-Vaccenoyl-CoA